One subsystem of Path2Models BMID000000142112, a genome-scale metabolic model of Geitlerinema sp. PCC 7407: 4 reactions and 3 genes.
The model assigns no subsystems; reactions are grouped by the KEGG pathway of their KEGG reaction, so a group may be only a fragment of its pathway. Arrows are two-way because the pipeline did not curate directions.

1. D-glyceraldehyde-3-phosphate aldose-ketose-isomerase, EC 5.3.1.1
   glycerone phosphate <-> D-glyceraldehyde 3-phosphate  (intracellular)
   Genes: GEI7407_2919

2. 1D-myo-Inositol 3-phosphate phosphohydrolase, EC 3.1.3.25
   H2O + 1D-myo-inositol 3-phosphate(2-) <-> myo-inositol + phosphate  (intracellular)
   Genes: GEI7407_1082 or GEI7407_3059

3. 1D-myo-Inositol 4-phosphate phosphohydrolase, EC 3.1.3.25
   H2O + 1D-myo-inositol 4-phosphate(2-) <-> myo-inositol + phosphate  (intracellular)
   Genes: GEI7407_1082 or GEI7407_3059

4. 1D-myo-Inositol 1-phosphate phosphohydrolase, EC 3.1.3.25
   H2O + 1D-myo-inositol 1-phosphate(2-) <-> myo-inositol + phosphate  (intracellular)
   Genes: GEI7407_1082 or GEI7407_3059

Genes: GEI7407_2919, GEI7407_1082, GEI7407_3059

Subsystem: Inositol phosphate metabolism